Model Exported from COBRA Toolbox (Diogo-Antunes/MastersProject): Amino Acid Metabolism: Glycine and Serine Metabolism
Organism: an organism or community that the file does not name
10 reactions and 11 genes.

1. Betaine-aldehyde dehydrogenase, EC 1.2.1.8
   Betaine aldehyde + H2O-H2O + Nicotinamide-adenine-dinucleotide => Glycine-betaine + 2 H+ + Nicotinamide-adenine-dinucleotide-reduced  (cytosol)
   Genes: BZO99_RS04475
   Evidence: PMID 30625152

2. Hydroxypyruvate reductase (NADH), EC 1.1.1.26, 1.1.1.29, 1.1.1.81
   H+ + Hydroxypyruvate + Nicotinamide-adenine-dinucleotide-reduced => (R)-Glycerate + Nicotinamide-adenine-dinucleotide  (cytosol)
   Genes: BZO99_RS07540
   Evidence: PMID 29020004

3. Glycerate 2-kinase, EC 2.7.1.31, 2.7.1.165
   ATP + (R)-Glycerate => D-Glycerate-2-phosphate + ADP + H+  (cytosol)
   Genes: BZO99_RS05190
   Evidence: PMID 29020004

4. Choline dehydrogenase, EC 1.1.1.1
   Choline + Nicotinamide-adenine-dinucleotide => Betaine aldehyde + H+ + Nicotinamide-adenine-dinucleotide-reduced  (cytosol)
   Genes: BZO99_RS09350

5. Phosphoglycerate dehydrogenase, EC 1.1.1.95
   3-Phospho-D-glycerate + Nicotinamide-adenine-dinucleotide => 3-Phosphohydroxypyruvate + H+ + Nicotinamide-adenine-dinucleotide-reduced  (cytosol)
   Genes: BZO99_RS06035 or BZO99_RS07540
   Evidence: PMID 23974365, 29147021, 25527553, 30625152, 29020004

6. Phosphoserine transaminase, EC 2.6.1.52
   3-Phosphohydroxypyruvate + L-Glutamate => 2-Oxoglutarate + O-Phospho-L-serine  (cytosol)
   Genes: BZO99_RS06040
   Evidence: PMID 23974365, 29147021, 30625152, 29020004

7. Phosphoserine phosphatase (L-serine), EC 3.1.3.3
   H2O-H2O + O-Phospho-L-serine => Phosphate + L-Serine  (cytosol)
   Genes: BZO99_RS06030
   Evidence: PMID 23974365, 29020004

8. L-serine deaminase, EC 4.3.1.15, 4.3.1.17, 4.3.1.19
   L-Serine => Ammonium + Pyruvate  (cytosol)
   Genes: (BZO99_RS05330 and BZO99_RS05335) or BZO99_RS09955
   Evidence: PMID 23974365, 32194617, 26970054, 29147021, 25527553, 30625152, 29020004

9. Serine-pyruvate aminotransferase, EC 2.6.1.51
   Pyruvate + L-Serine <=> L-Alanine + Hydroxypyruvate  (cytosol)
   Genes: BZO99_RS04460
   Evidence: PMID 25527553

10. Hydroxypyruvate reductase (NADPH), EC 1.1.1.79, 1.1.1.81
   H+ + Hydroxypyruvate + Nicotinamide-adenine-dinucleotide-phosphate-reduced => (R)-Glycerate + Nicotinamide-adenine-dinucleotide-phosphate  (cytosol)
   Genes: BZO99_RS07540
   Evidence: PMID 29020004

Genes: BZO99_RS04475, BZO99_RS09350, BZO99_RS05190, BZO99_RS07540, BZO99_RS06035, BZO99_RS06040, BZO99_RS06030, BZO99_RS05330, BZO99_RS05335, BZO99_RS09955, BZO99_RS04460